A KEGG organism pathway
Organism: Actinomyces lilanjuaniae (Prokaryotes > Bacteria > Actinomycetota > Actinomyces)
Projected from a reference pathway through KEGG orthologs, so not all of it need apply to this organism.
Only part of this genome's gene assignments is listed here.

[Reaction sequence 1 (genes listed for only part of it)]
Step 1: D-Glucose 1-phosphate => dTDP-glucose. dTTP + D-Glucose 1-phosphate <=> Diphosphate + dTDP-glucose (R02328, EC 2.7.7.24). Catalysed by glucose-1-phosphate thymidylyltransferase: rfbA (D5R93_09935).
Step 2: dTDP-glucose => dTDP-4-oxo-6-deoxy-D-glucose. dTDP-glucose <=> dTDP-4-oxo-6-deoxy-D-glucose + H2O (R06513, EC 4.2.1.46). Catalysed by dTDP-glucose 4,6-dehydratase: rfbB (D5R93_10020).
Step 3: dTDP-4-oxo-6-deoxy-D-glucose => dTDP-4-dehydro-beta-L-rhamnose. Reaction R06514.
Step 4: dTDP-4-dehydro-beta-L-rhamnose => dTDP-L-rhamnose. Reaction R02777.

[Reaction sequence 2]
Step 1: UDP-glucose <=> UDP-alpha-D-galactose (R00291, EC 5.1.3.2). Catalysed by UDP-glucose 4-epimerase: galE (D5R93_10135).
Step 2: UDP-alpha-D-galactose <=> UDP-alpha-D-galactofuranose (R00505, EC 5.4.99.9). Catalysed by UDP-galactopyranose mutase: glf (D5R93_07855).

[Further reactions]
  D-Fructose 6-phosphate => D-Glucosamine 6-phosphate. L-Glutamine + D-Fructose 6-phosphate <=> L-Glutamate + D-Glucosamine 6-phosphate (R00768, EC 2.6.1.16). Catalysed by glutamine---fructose-6-phosphate transaminase (isomerizing): glmS (D5R93_03385).
  UDP-N-acetyl-alpha-D-glucosamine => UDP-N-acetyl-3-(1-carboxyvinyl)-D-glucosamine. Phosphoenolpyruvate + UDP-N-acetyl-alpha-D-glucosamine <=> UDP-N-acetyl-3-(1-carboxyvinyl)-D-glucosamine + Orthophosphate (R00660, EC 2.5.1.7). Catalysed by UDP-N-acetylglucosamine 1-carboxyvinyltransferase: murA (D5R93_08405).
  D-Fructose 6-phosphate <=> D-Mannose 6-phosphate. D-Mannose 6-phosphate <=> D-Fructose 6-phosphate (R00772, EC 5.3.1.8). Catalysed by mannose-6-phosphate isomerase: manA (D5R93_09930).
  alpha-D-Glucose => alpha-D-Glucose 6-phosphate. ATP + alpha-D-Glucose <=> ADP + alpha-D-Glucose 6-phosphate (R01786, EC 2.7.1.2). Catalysed by glucokinase: D5R93_00250.
  alpha-D-Galactose => alpha-D-Galactose 1-phosphate. ATP + alpha-D-Galactose <=> ADP + alpha-D-Galactose 1-phosphate (R01092, EC 2.7.1.6). Catalysed by galactokinase: galK (D5R93_09420).
  UDP-L-arabinose <=> UDP-L-arabinofuranose (R09009, EC 5.4.99.9). Catalysed by UDP-galactopyranose mutase: glf.

This pathway is Biosynthesis of nucleotide sugars - Actinomyces lilanjuaniae.
KEGG pathway alil01250
Class: Pathway map

[Modules complete in this genome]
  dTDP-L-Rha biosynthesis, Glc-1P => dTDP-L-Rha (M00793)
  UDP-Galf biosynthesis, UDP-Glc => UDP-Galf (M01004)
  GDP-Man biosynthesis, Fru-6P => GDP-Man (M01000)
